One subsystem of SRR9206453.asm1 (Gibbons-Lab/2021_microbiome_course_data), a genome-scale metabolic model of an organism or community that the file does not name: 16 reactions and 7 genes.
The model file names no subsystems; reactions are grouped by the subsystem or pathway that their identifiers have in BiGG, VMH, KEGG or MetaCyc, so a group may be only a fragment of its pathway.

1. Ampicilin  transport out via proton antiport TtgABC system  cytoplasmexternal
   Ampicillin [cytosol] + H+ [periplasm] -> Ampicillin [extracellular space] + H+ [cytosol]
   Genes: k141_43_492 or (k141_39_45 and k141_43_71 and k141_57_120)

2. Ampicilin  transport out via proton antiport TtgABC system  periplasmexternal
   Ampicillin [periplasm] + H+ [periplasm] -> Ampicillin [extracellular space] + H+ [cytosol]
   Genes: k141_43_492 or (k141_39_45 and k141_43_71 and k141_57_120)

3. Chloramphenicol extrusion
   Chloramphenicol [cytosol] + H+ [periplasm] -> Chloramphenicol [extracellular space] + H+ [cytosol]
   Genes: k141_43_492 or (k141_39_45 and k141_43_71 and k141_57_120)

4. Chloramphenicol extrusion via ABC system
   ATP [cytosol] + Chloramphenicol [cytosol] + H2O [cytosol] -> ADP [cytosol] + Chloramphenicol [extracellular space] + H+ [cytosol] + Phosphate [cytosol]
   Genes: k141_36_77

5. Formaldehyde extrusion pump
   Formaldehyde [cytosol] + H+ [periplasm] -> Formaldehyde [extracellular space] + H+ [cytosol]
   Genes: k141_39_47 and k141_43_71

6. Formaldehyde extrusion  pp
   Formaldehyde [cytosol] + H+ [periplasm] -> Formaldehyde [periplasm] + H+ [cytosol]
   Genes: k141_43_537

7. Indole transport out via proton antiport  cytosolexternal
   H+ [periplasm] + Indole [cytosol] -> H+ [cytosol] + Indole [extracellular space]
   Genes: k141_43_492 or (k141_39_45 and k141_43_71 and k141_57_120)

8. Indole transport out via proton antiport  periplasmexternal
   H+ [periplasm] + Indole [periplasm] -> H+ [cytosol] + Indole [extracellular space]
   Genes: k141_43_492 or (k141_39_45 and k141_43_71 and k141_57_120)

9. M xylene  transport out via proton antiport  cytosolexternal
   H+ [periplasm] + M-Xylene [cytosol] -> H+ [cytosol] + M-Xylene [extracellular space]
   Genes: k141_43_492 or (k141_39_45 and k141_43_71 and k141_57_120)

10. M xylene transport out via proton antiport  periplasmexternal
   H+ [periplasm] + M-Xylene [periplasm] -> H+ [cytosol] + M-Xylene [extracellular space]
   Genes: k141_43_492 or (k141_39_45 and k141_43_71 and k141_57_120)

11. Phenylethanol extrusiont via ABC system
   ATP [cytosol] + H2O [cytosol] + Phenylethyl alcohol [cytosol] -> ADP [cytosol] + H+ [cytosol] + Phenylethyl alcohol [extracellular space] + Phosphate [cytosol]
   Genes: k141_36_77

12. P xylene  transport out via proton antiport  cytosolexternal
   H+ [periplasm] + P-methyltoluene [cytosol] -> H+ [cytosol] + P-methyltoluene [extracellular space]
   Genes: k141_43_492 or (k141_39_45 and k141_43_71 and k141_57_120)

13. P xylene transport out via proton antiport  periplasmexternal
   H+ [periplasm] + P-methyltoluene [periplasm] -> H+ [cytosol] + P-methyltoluene [extracellular space]
   Genes: k141_43_492 or (k141_39_45 and k141_43_71 and k141_57_120)

14. Toluene  transport out via proton antiport  cytosolexternal
   H+ [periplasm] + Toluene [cytosol] -> H+ [cytosol] + Toluene [extracellular space]
   Genes: k141_43_492 or (k141_39_45 and k141_43_71 and k141_57_120)

15. Toluene transport out via proton antiport  periplasmexternal
   H+ [periplasm] + Toluene [periplasm] -> H+ [cytosol] + Toluene [extracellular space]
   Genes: k141_43_492 or (k141_39_45 and k141_43_71 and k141_57_120)

16. Tetracycline transport via TtgABC  system
   H+ [periplasm] + Tetracycline [cytosol] -> H+ [cytosol] + Tetracycline [extracellular space]
   Genes: k141_43_492 or (k141_39_45 and k141_43_71 and k141_57_120)

Subsystem: Transport, solvent extrusion